One subsystem of KBase model GCF_000763575.1, a genome-scale metabolic model of Thermoanaerobacter kivui: 33 reactions and 22 genes.
The model file names no subsystems; reactions are grouped by the subsystem or pathway that their identifiers have in BiGG, VMH, KEGG or MetaCyc, so a group may be only a fragment of its pathway.

- S-Adenosyl-L-methionine + Precorrin 2 <=> S-Adenosyl-homocysteine + H+ + Precorrin 3A in the cytosol. S-Adenosyl-L-methionine:precorrin-4 C20-methyltransferase (EC 2.1.1.130), encoded by TKV_RS01600.
- S-Adenosyl-L-methionine + Cobalt-precorrin 4 <=> S-Adenosyl-homocysteine + H+ + Cobalt-precorrin 5 in the cytosol. cobalt-precorrin-4 methyltransferase (EC 2.1.1.133), encoded by TKV_RS01605.
- S-Adenosyl-L-methionine + Precorrin 4 <=> S-Adenosyl-homocysteine + H+ + Precorrin 5 in the cytosol. S-adenosyl-L-methionine:precorrin-4 C11 methyltransferase (EC 2.1.1.133), encoded by TKV_RS01605.
- S-Adenosyl-L-methionine + Precorrin 3B <=> S-Adenosyl-homocysteine + 2 H+ + Precorrin 4 in the cytosol. S-Adenosyl-L-methionine:precorrin-3B C17-methyltransferase (EC 2.1.1.131), encoded by TKV_RS01615.
- S-Adenosyl-L-methionine + Cobalt-precorrin 3 <=> S-Adenosyl-homocysteine + Cobalt-precorrin 4 in the cytosol. precorrin-3B C17-methyltransferase (EC 2.1.1.131), encoded by TKV_RS01615.
- ATP + H+ + Cob(I)yrinate diamide <=> Triphosphate + Adenosyl cobyrinate diamide in the cytosol. ATP:cob(I)yrinic acid-a,c-diamide Cobeta-adenosyltransferase (EC 2.5.1.17), encoded by TKV_RS04090 and TKV_RS01505.
- ATP + H+ + Cobinamide <=> Triphosphate + Adenosyl cobinamide in the cytosol. ATP:cobinamide Cobeta-adenosyltransferase (EC 2.5.1.17), encoded by TKV_RS04090 and TKV_RS01505.
- ATP + Adenosyl cobinamide <=> ADP + H+ + Adenosyl cobinamide phosphate in the cytosol. Adenosyl cobinamide kinase (EC 2.7.1.156), encoded by TKV_RS01570.
- ATP + (R)-1-Aminopropan-2-yl phosphate + Adenosylcobyric acid <=> ADP + Phosphate + H+ + Adenosyl cobinamide phosphate in the cytosol. adenosylcobyric acid:(R)-1-aminopropan-2-yl phosphate ligase (EC 6.3.1.10), encoded by TKV_RS01550.
- GTP + Adenosyl cobinamide phosphate <=> PPi + H+ + Adenosylcobinamide-GDP in the cytosol. Adenosyl cobinamide phosphate guanyltransferase (EC 2.7.7.62), encoded by TKV_RS01570.
- alpha-Ribazole + Adenosylcobinamide-GDP => H+ + GMP + Calomide in the cytosol. Adenosylcobalamin 5'-phosphate synthase (EC 2.7.8.26), no gene assigned.
- GTP + Adenosyl cobinamide <=> GDP + H+ + Adenosyl cobinamide phosphate in the cytosol. rxn04413 (EC 2.7.1.156), encoded by TKV_RS01570.
- 1-Aminopropan-2-ol + Adenosylcobyric acid <=> H2O + Adenosyl cobinamide in the cytosol. adenosylcobinamide amidohydrolase (EC 3.5.1.90), encoded by TKV_RS01515.
- ATP + 1-Aminopropan-2-ol + Adenosylcobyric acid <=> ADP + Phosphate + H+ + Adenosyl cobinamide in the cytosol. adenosylcobyric acid:(R)-1-aminopropan-2-ol ligase (ADP-forming) (EC 6.3.1.10), encoded by TKV_RS01550.
- 4 H2O + 4 ATP + 4 L-Glutamine + Adenosyl cobyrinate diamide <=> 4 ADP + 4 Phosphate + 4 L-Glutamate + 4 H+ + Adenosylcobyric acid in the cytosol. adenosylcobyric acid synthase (glutamine-hydrolysing) (EC 6.3.5.10), encoded by TKV_RS01545.
- ATP + L-Glutamate + tRNA-Glu => PPi + AMP + H+ + L-Glutamyl-tRNA-Glu in the cytosol. L-Glutamate:tRNA(Glu) ligase (AMP-forming) (EC 6.1.1.17, 6.1.1.24), encoded by TKV_RS04615 and TKV_RS10155.
- NADPH + H+ + L-Glutamyl-tRNA-Glu <=> NADP + L-Glutamate1-semialdehyde + tRNA-Glu in the cytosol. L-glutamate-semialdehyde: NADP+ oxidoreductase(L-glutamyl-tRNA(Glu)-forming) (EC 1.2.1.70), encoded by TKV_RS01625.
- 5-Aminolevulinate <=> L-Glutamate1-semialdehyde in the cytosol. (S)-4-Amino-5-oxopentanoate 4,5-aminomutase (EC 5.4.3.8), encoded by TKV_RS01645 and TKV_RS01660.
- 2 5-Aminolevulinate => 2 H2O + H+ + Porphobilinogen in the cytosol. 5-aminolevulinate hydro-lyase (adding 5-aminolevulinate and cyclizing; porphobilinogen-forming) (EC 4.2.1.24), encoded by TKV_RS01640.
- H2O + 4 Porphobilinogen => 4 NH3 + Hydroxymethylbilane in the cytosol. porphobilinogen:(4-[2-carboxyethyl]-3-[carboxymethyl]pyrrol-2-yl)methyltransferase (hydrolysing) (EC 2.5.1.61, 4.3.1.8), encoded by TKV_RS01630.
- Hydroxymethylbilane <=> H2O + UroporphyrinogenIII in the cytosol. Hydroxymethylbilane hydro-lyase(cyclizing) (EC 4.2.1.75), encoded by TKV_RS01635.
- 4 H+ + UroporphyrinogenIII => 4 CO2 + CoproporphyrinogenIII in the cytosol. Uroporphyrinogen-III carboxy-lyase (EC 4.1.1.37), no gene assigned.
- 2 S-Adenosyl-L-methionine + CoproporphyrinogenIII <=> 2 CO2 + 2 L-Methionine + ProtoporphyrinogenIX + 2 5'-Deoxyadenosine in the cytosol. coproporphyrinogen-III:S-adenosyl-L-methionine oxidoreductase(decarboxylating) (EC 1.3.98.3, 1.3.99.22), encoded by TKV_RS04550.
- O2 + 2 H+ + CoproporphyrinogenIII <=> 2 H2O + 2 CO2 + ProtoporphyrinogenIX in the cytosol. Coproporphyrinogen:oxygen oxidoreductase(decarboxylating) (EC 1.3.3.3), encoded by TKV_RS04755.
- 3 O2 + 2 ProtoporphyrinogenIX => 6 H2O + 2 Protoporphyrin in the cytosol. Protoporphyrinogen-IX:oxygen oxidoreductase (EC 1.3.3.4), no gene assigned.
- Protoporphyrin + Fe2+ => Heme + 2 H+ in the cytosol. protoheme ferro-lyase (protoporphyrin-forming) (EC 4.99.1.1), no gene assigned.
- H+ + L-Threonine phosphate => CO2 + (R)-1-Aminopropan-2-yl phosphate in the cytosol. L-threonine-O-3-phosphate carboxy-lyase (EC 4.1.1.81), encoded by TKV_RS01565.
- 2 H+ + Cobalt-precorrin 8 <=> Cobyrinate in the cytosol. precorrin-8X methylmutase (EC 5.4.1.2, 5.4.99.60), encoded by TKV_RS01580.
- Nicotinate ribonucleotide + Dimethylbenzimidazole <=> H+ + Niacin + alpha-Ribazole 5'-phosphate in the cytosol. Nicotinate-nucleotide:dimethylbenzimidazole phospho-D-ribosyltransferase (EC 2.4.2.21), encoded by TKV_RS07620.
- H2O + alpha-Ribazole 5'-phosphate => Phosphate + alpha-Ribazole in the cytosol. alpha-ribazole 5-phosphate phosphatase (EC 3.1.3.73), no gene assigned.
- 3 H+ + Precorrin 8 <=> Hydrogenobyrinate in the cytosol. Precorrin 8X 11,12-methylmutase (EC 5.4.1.2, 5.4.99.61), encoded by TKV_RS01580.
- NAD + Precorrin 2 => NADH + 2 H+ + Sirohydrochlorin in the cytosol. S-Adenosyl-L-methionine:uroporphyrin-III C-methyltransferase (EC 1.3.1.76), no gene assigned.
- Sirohydrochlorin + Fe2+ => 2 H+ + Siroheme in the cytosol. S-Adenosyl-L-methionine:uroporphyrin-III C-methyltransferase (EC 4.99.1.4), no gene assigned.

Subsystem: Porphyrin and chlorophyll metabolism